# Cardiolipin Biosynthesis CL(20:2(11Z,14Z)/16:1(9Z)/18:4(6Z,9Z,12Z,15Z)/18:0) (SMP0661426)

Organism: Rattus norvegicus
Category: Metabolite Pathway / Metabolic
Propagated by homology from SMP0220893

## Summary
Cardiolipin (CL) is an important component of the inner mitochondrial membrane where it constitutes about 20% of the total lipid composition. It is essential for the optimal function of numerous enzymes that are involved in mitochondrial energy metabolism (Wikipedia). Cardiolipin biosynthesis occurs mainly in the mitochondria, but there also exists an alternative synthesis route for CDP-diacylglycerol that takes place in the endoplasmic reticulum. This second route may supplement this pathway. All membrane-localized enzymes are coloured dark green in the image. First, dihydroxyacetone phosphate (or glycerone phosphate) from glycolysis is used by the cytosolic enzyme glycerol-3-phosphate dehydrogenase [NAD(+)] to synthesize sn-glycerol 3-phosphate. Second, the mitochondrial outer membrane enzyme glycerol-3-phosphate acyltransferase esterifies an acyl-group to the sn-1 position of sn-glycerol 3-phosphate to form 1-acyl-sn-glycerol 3-phosphate (lysophosphatidic acid or LPA). Third, the enzyme 1-acyl-sn-glycerol-3-phosphate acyltransferase converts LPA into phosphatidic acid (PA or 1,2-diacyl-sn-glycerol 3-phosphate) by esterifying an acyl-group to the sn-2 position of the glycerol backbone. PA is then transferred to the inner mitochondrial membrane to continue cardiolipin synthesis. Fourth, magnesium-dependent phosphatidate cytidylyltransferase catalyzes the conversion of PA into CDP-diacylglycerol. Fifth, CDP-diacylglycerol--glycerol-3-phosphate 3-phosphatidyltransferase synthesizes phosphatidylglycerophosphate (PGP). Sixth, phosphatidylglycerophosphatase and protein-tyrosine phosphatase dephosphorylates PGP to form phosphatidylglycerol (PG). Last, cardiolipin synthase catalyzes the synthesis of cardiolipin by transferring a phosphatidyl group from a second CDP-diacylglycerol to PG. It requires a divalent metal cation cofactor.

## References
PMID 15057822, PMID 22673903, PMID 15489334, PMID 15632090